One subsystem of ER (cumbof/muODE), a genome-scale metabolic model of an organism or community that the file does not name: 5 reactions and 6 genes.

1. glutamine synthetase, putative, EC 6.3.1.2
   NH3 + ATP + Undecaprenyl-diphospho-N-acetylmuramoyl-(N-acetylglucosamine)-L-alanyl-D-glutamyl-L-lysyl-D-alanyl-D-alanine => Phosphate + H+ + ADP + Undecaprenyl-diphospho-N-acetylmuramoyl-(N-acetylglucosamine)-L-alanyl-D-glutaminyl-L-lysyl-D-alanyl-D-alanine  (cytosol)
   Genes: CP001107_1_2248 or CP001107_1_609

2. glutamine synthetase, putative, EC 6.3.1.2
   NH3 + ATP + Undecaprenyl-diphospho-N-acetylmuramoyl--N-acetylglucosamine-L-ala-D-glu-meso-2-6-diaminopimeloyl-D-ala-D-ala => Phosphate + H+ + ADP + Undecaprenyl-diphospho-N-acetylmuramoyl-(N-acetylglucosamine)-L-alanyl-D-glutaminyl-meso-2,6-diaminopimeloyl-D-alanyl-D-alanine  (cytosol)
   Genes: CP001107_1_2248 or CP001107_1_609

3. L-Glutamate:NADP+ oxidoreductase (deaminating), EC 1.4.1.3, 1.4.1.4
   H2O + NADP + L-Glutamate <=> H+ + NH3 + NADPH + 2-Oxoglutarate  (cytosol)
   Genes: ((CP001107_1_1608 or CP001107_1_2018) and CP001107_1_2019) or CP001107_1_2781

4. L-Glutamate:ferredoxin oxidoreductase (transaminating), EC 1.4.7.1
   2 H+ + 2-Oxoglutarate + L-Glutamine + 2 Reducedferredoxin => 2 L-Glutamate + 2 Oxidizedferredoxin  (cytosol)
   Genes: CP001107_1_2019

5. L-Glutamate:ammonia ligase (ADP-forming), EC 6.3.1.2
   NH3 + ATP + L-Glutamate => Phosphate + H+ + ADP + L-Glutamine  (cytosol)
   Genes: CP001107_1_2248 or CP001107_1_609

Subsystem: ammonia assimilation cycle II